One subsystem of Vibrio cholerae O1 biovar eltor str. N16961 (ModelSEED/ProjectNotebooks), a genome-scale metabolic model of Vibrio cholerae O1 biovar El Tor str. N16961: 18 reactions and 17 genes.
The model file names no subsystems; reactions are grouped by the subsystem or pathway that their identifiers have in BiGG, VMH, KEGG or MetaCyc, so a group may be only a fragment of its pathway.

1. Shikimate:NADP+ 5-oxidoreductase, EC 1.1.1.25, 1.1.1.282
   Shikimate + NADP ⇌ 3-Dehydroshikimate + NADPH + H+  (cytosol)
   Genes: peg_56

2. ATP:shikimate 3-phosphotransferase, EC 2.7.1.71
   Shikimate + ATP ⇌ ADP + 3-phosphoshikimate  (cytosol)
   Genes: peg_2598

3. Phosphoenolpyruvate:3-phosphoshikimate, EC 2.5.1.19
   Phosphoenolpyruvate + 3-phosphoshikimate ⇌ Phosphate + 5-O--1-Carboxyvinyl-3-phosphoshikimate + H+  (cytosol)
   Genes: peg_1709

4. 5-O-(1-Carboxyvinyl)-3-phosphoshikimate phosphate-lyase, EC 4.2.3.5
   5-O--1-Carboxyvinyl-3-phosphoshikimate → Phosphate + Chorismate + H+  (cytosol)
   Genes: peg_2088

5. Chorismate pyruvate-lyase (amino-accepting), EC 4.1.3.27
   Chorismate + NH3 → Anthranilate + Pyruvate + H+ + H2O  (cytosol)
   Genes: peg_1159 and peg_1160

6. N-(5-Phospho-D-ribosyl)anthranilate:pyrophosphate, EC 2.4.2.18
   Anthranilate + PRPP → N-5-phosphoribosyl-anthranilate + PPi  (cytosol)
   Genes: peg_4408

7. N-(5-Phospho-beta-D-ribosyl)anthranilate ketol-isomerase, EC 5.3.1.24
   N-5-phosphoribosyl-anthranilate ⇌ 1-(2-carboxyphenylamino)-1-deoxyribulose 5-phosphate  (cytosol)
   Genes: peg_1157

8. 1-(2-Carboxyphenylamino)-1-deoxy-D-ribulose-5-phosphate, EC 4.1.1.48
   1-(2-carboxyphenylamino)-1-deoxyribulose 5-phosphate + H+ → CO2 + Indoleglycerol phosphate + H2O  (cytosol)
   Genes: peg_1157

9. (1S,2R)-1-C-(indol-3-yl)glycerol 3-phosphate, EC 4.1.2.8, 4.2.1.20
   Indoleglycerol phosphate ⇌ indol + Glyceraldehyde3-phosphate  (cytosol)
   Genes: peg_1156 and peg_1155

10. L-Serine hydro-lyase (adding indoleglycerol-phosphate), EC 4.2.1.122, 4.2.1.20
   indol + L-Serine ⇌ L-Tryptophan + H2O  (cytosol)
   Genes: peg_1156 and peg_1155

11. Chorismate pyruvate-lyase (amino-accepting), EC 4.1.3.27
   L-Glutamine + Chorismate → Anthranilate + L-Glutamate + Pyruvate + H+  (cytosol)
   Genes: peg_1159 and peg_1160

12. Chorismate pyruvatemutase, EC 5.4.99.5
   Chorismate → Prephenate  (cytosol)
   Genes: peg_695 or peg_686

13. Prephenate hydro-lyase (decarboxylating), EC 4.2.1.51, 4.2.1.91
   Prephenate + H+ → CO2 + H2O + Phenylpyruvate  (cytosol)
   Genes: peg_695

14. Prephenate:NAD+ oxidoreductase(decarboxylating), EC 1.3.1.12
   NAD + Prephenate → NADH + CO2 + p-hydroxyphenylpyruvate  (cytosol)
   Genes: peg_686

15. Prephenate:NADP+ oxidoreductase(decarboxylating), EC 1.3.1.13
   Prephenate + NADP → CO2 + NADPH + p-hydroxyphenylpyruvate  (cytosol)
   Genes: peg_686

16. Phosphoenolpyruvate:D-erythrose-4-phosphate, EC 2.5.1.54, 4.1.2.15
   Phosphoenolpyruvate + D-Erythrose4-phosphate + H2O → Phosphate + DAHP + H+  (cytosol)
   Genes: peg_695 or peg_3864 or peg_685 or peg_4112 or peg_686

17. 2-Dehydro-3-deoxy-D-arabino-heptonate 7-phosphate phosphate-lyase, EC 4.2.3.4
   DAHP → Phosphate + H+ + 5-Dehydroquinate  (cytosol)
   Genes: peg_3993

18. 3-Dehydroquinate hydro-lyase, EC 4.2.1.10
   5-Dehydroquinate → 3-Dehydroshikimate + H2O  (cytosol)
   Genes: peg_293

Subsystem: Phenylalanine, tyrosine and tryptophan biosynthesis